# Biosynthesis of secondary metabolites - Mycolicibacterium aurum (part 2 of 3)
KEGG pathway mauu01110
Organism: Mycolicibacterium aurum (Prokaryotes > Bacteria > Actinomycetota > Mycolicibacterium)
The steps and any description are KEGG's general ones. This genome's genes are matched to them by orthology.

[Tryptophan biosynthesis, chorismate => tryptophan (module M00023, partly present)]
Step 5: Indoleglycerol phosphate <=> L-Tryptophan. L-Serine + Indoleglycerol phosphate <=> L-Tryptophan + D-Glyceraldehyde 3-phosphate + H2O (R02722, EC 4.2.1.20). Catalysed by tryptophan synthase alpha chain: trpA (NCTC10437_02664); tryptophan synthase beta chain: trpB (NCTC10437_02663).

[Trehalose biosynthesis, D-glucose-1P => trehalose (module M00565, partly present)]
Step 1: D-Glucose 1-phosphate <=> ADP-glucose. ATP + D-Glucose 1-phosphate <=> Diphosphate + ADP-glucose (R00948, EC 2.7.7.27). Catalysed by glucose-1-phosphate adenylyltransferase: glgC (NCTC10437_04232).
Step 2: ADP-glucose <=> Amylose. Reaction R02421. No gene is listed for this step.
Step 3: Amylose <=> Starch (R02110, EC 2.4.1.18). Catalysed by 1,4-alpha-glucan branching enzyme: glgB (NCTC10437_04046); 1,4-alpha-glucan branching enzyme: NCTC10437_01950.
Step 4: Starch <=> Maltodextrin. Starch + n H2O <=> (n+1) Maltodextrin (R11261, EC 3.2.1.68). Catalysed by isoamylase: glgX_1 (NCTC10437_02632), glgX_2 (NCTC10437_05496).
Step 5: Maltodextrin <=> 1-alpha-D-[(1->4)-alpha-D-Glucosyl](n-1)-alpha-D-glucopyranoside (R01824, EC 5.4.99.15). Catalysed by (1->4)-alpha-D-glucan 1-alpha-D-glucosylmutase: treY (NCTC10437_02631).
Step 6: 1-alpha-D-[(1->4)-alpha-D-Glucosyl](n-1)-alpha-D-glucopyranoside <=> alpha,alpha-Trehalose. 1-alpha-D-[(1->4)-alpha-D-Glucosyl](n-1)-alpha-D-glucopyranoside + H2O <=> alpha,alpha-Trehalose + Maltodextrin (R11256, EC 3.2.1.141). Catalysed by maltooligosyltrehalose trehalohydrolase: treZ (NCTC10437_02630).

[Phenylalanine biosynthesis, chorismate => phenylpyruvate => phenylalanine (module M00024, partly present)]
Step 1: Chorismate <=> Prephenate (R01715, EC 5.4.99.5). Catalysed by chorismate mutase: NCTC10437_04591, NCTC10437_04832.
Step 2: Prephenate <=> Phenylpyruvate. Prephenate <=> Phenylpyruvate + H2O + CO2 (R01373, EC 4.2.1.51). Catalysed by prephenate dehydratase: pheA (NCTC10437_05427).
Step 3: Phenylpyruvate <=> L-Phenylalanine. L-Phenylalanine + 2-Oxoglutarate <=> Phenylpyruvate + L-Glutamate (R00694, EC 2.6.1.9). Catalysed by histidinol-phosphate aminotransferase: hisC, pat.

[Zeaxanthin biosynthesis, lycopene => beta-carotene => zeaxanthin (module M01045, partly present)]
Step 1: Lycopene <=> gamma-Carotene (R05341, EC 5.5.1.19). Catalysed by lycopene beta-cyclase: crtL (NCTC10437_05672).
Step 2: gamma-Carotene <=> beta-Carotene (R03824, EC 5.5.1.19). Catalysed by lycopene beta-cyclase: crtL.
Step 3: beta-Carotene <=> beta-Cryptoxanthin. Reaction R07558. No gene is listed for this step.
Step 4: beta-Cryptoxanthin <=> Zeaxanthin. Reaction R07559. No gene is listed for this step.

[Further reactions]
  Obtusifoliol <=> 4alpha-Methyl-5alpha-ergosta-8,14,24(28)-trien-3beta-ol. Obtusifoliol + 3 [Reduced NADPH---hemoprotein reductase] + 3 Oxygen <=> 4alpha-Methyl-5alpha-ergosta-8,14,24(28)-trien-3beta-ol + Formate + 3 [Oxidized NADPH---hemoprotein reductase] + 4 H2O (R05731, EC 1.14.14.154). Catalysed by sterol 14alpha-demethylase: NCTC10437_04921.
  Lanosterol <=> 4,4-Dimethyl-5alpha-cholesta-8,14,24-trien-3beta-ol. Lanosterol + 3 [Reduced NADPH---hemoprotein reductase] + 3 Oxygen <=> 4,4-Dimethyl-5alpha-cholesta-8,14,24-trien-3beta-ol + Formate + 3 [Oxidized NADPH---hemoprotein reductase] + 4 H2O (R05640, EC 1.14.14.154). Catalysed by sterol 14alpha-demethylase: NCTC10437_04921.
  OPC8-CoA <=> trans-2-Enoyl-OPC8-CoA. OPC8-CoA + FAD <=> trans-2-Enoyl-OPC8-CoA + FADH2 (R07888, EC 1.3.3.6). Catalysed by acyl-CoA oxidase: NCTC10437_03612.
  3-Oxo-OPC8-CoA <=> OPC6-CoA. OPC6-CoA + Acetyl-CoA <=> CoA + 3-Oxo-OPC8-CoA (R07891, EC 2.3.1.16). Catalysed by acetyl-CoA acyltransferase: phbA (NCTC10437_01832), fadA_5 (NCTC10437_05014), pcaF_2 (NCTC10437_05025), fadA_1 (NCTC10437_02458), fadA_2 (NCTC10437_03950), fadA_3 (NCTC10437_04320), pcaF_1 (NCTC10437_04420).
  OPC6-CoA <=> trans-2-Enoyl-OPC6-CoA. OPC6-CoA + FAD <=> trans-2-Enoyl-OPC6-CoA + FADH2 (R07892, EC 1.3.3.6). Catalysed by acyl-CoA oxidase: NCTC10437_03612.
  3-Oxo-OPC6-CoA <=> OPC4-CoA. OPC4-CoA + Acetyl-CoA <=> CoA + 3-Oxo-OPC6-CoA (R07895, EC 2.3.1.16). Catalysed by acetyl-CoA acyltransferase: phbA, fadA_5, pcaF_2, fadA_1, fadA_2, fadA_3, pcaF_1.
  OPC4-CoA <=> trans-2-Enoyl-OPC4-CoA. OPC4-CoA + FAD <=> trans-2-Enoyl-OPC4-CoA + FADH2 (R07896, EC 1.3.3.6). Catalysed by acyl-CoA oxidase: NCTC10437_03612.
  3-Oxo-OPC4-CoA <=> (+)-7-Isojasmonic acid CoA. (+)-7-Isojasmonic acid CoA + Acetyl-CoA <=> CoA + 3-Oxo-OPC4-CoA (R07899, EC 2.3.1.16). Catalysed by acetyl-CoA acyltransferase: phbA, fadA_5, pcaF_2, fadA_1, fadA_2, fadA_3, pcaF_1.
  Acetyl-CoA <=> Acetoacetyl-CoA. 2 Acetyl-CoA <=> CoA + Acetoacetyl-CoA (R00238, EC 2.3.1.16, 2.3.1.9). Catalysed by acetyl-CoA C-acetyltransferase: fadI (NCTC10437_00264), NCTC10437_01526, NCTC10437_01624, thlA (NCTC10437_01823), phbA, NCTC10437_02965, NCTC10437_03890, NCTC10437_04049, paaJ (NCTC10437_04403), NCTC10437_04582, NCTC10437_04657, fadA_4 (NCTC10437_04792), NCTC10437_04986, fadA_5, pcaF_2; acetyl-CoA acyltransferase: phbA, fadA_5, pcaF_2, fadA_1, fadA_2, fadA_3, pcaF_1.
  5-Methylphenazine-1-carboxylate <=> Pyocyanine. 5-Methylphenazine-1-carboxylate + NADH + Oxygen <=> Pyocyanine + NAD+ + CO2 + H2O (R11346, EC 1.14.13.218). Catalysed by 5-methylphenazine-1-carboxylate 1-monooxygenase: xlnD_1 (NCTC10437_03211).
  2-Phosphoglycolate <=> Glycolate. 2-Phosphoglycolate + H2O <=> Glycolate + Orthophosphate (R01334, EC 3.1.3.18). Catalysed by phosphoglycolate phosphatase: phnX (NCTC10437_00051), NCTC10437_03497.
  Glycolate + Oxygen <=> Glyoxylate + Hydrogen peroxide (R00475, EC 1.1.3.15). Catalysed by glycolate dehydrogenase FAD-linked subunit: NCTC10437_00163, NCTC10437_04192, NCTC10437_04621.
  Hydrogen peroxide <=> Oxygen. 2 Hydrogen peroxide <=> Oxygen + 2 H2O (R00009, EC 1.11.1.6). Catalysed by catalase: katA (NCTC10437_05241).
  Glycine <=> L-Serine. 5,10-Methylenetetrahydrofolate + Glycine + H2O <=> Tetrahydrofolate + L-Serine (R00945, EC 2.1.2.1). Catalysed by glycine hydroxymethyltransferase: glyA (NCTC10437_04381).
  Glycine <=> Ammonia. Glycine + Tetrahydrofolate + NAD+ <=> 5,10-Methylenetetrahydrofolate + Ammonia + CO2 + NADH + H+ (R01221, EC 1.4.1.27). Catalysed by glycine cleavage system P protein (glycine dehydrogenase): gcvP (NCTC10437_03026); dihydrolipoyl dehydrogenase: lpd (NCTC10437_00653); glycine cleavage system T protein (aminomethyltransferase): gcvT_1 (NCTC10437_00994), gcvT_4 (NCTC10437_03460); glycine cleavage system H protein: gcvH (NCTC10437_03031).
  2-Methoxy-6-all-trans-polyprenyl-1,4-benzoquinol <=> 5-Methoxy-2-methyl-3-(all-trans-polyprenyl)benzene-1,4-diol. S-Adenosyl-L-methionine + 2-Methoxy-6-all-trans-polyprenyl-1,4-benzoquinol <=> S-Adenosyl-L-homocysteine + 5-Methoxy-2-methyl-3-(all-trans-polyprenyl)benzene-1,4-diol (R09737, EC 2.1.1.201). Catalysed by demethylmenaquinone methyltransferase / 2-methoxy-6-polyprenyl-1,4-benzoquinol methylase: ubiE_2.
  D-Fructose 6-phosphate <=> D-Mannose 6-phosphate. D-Mannose 6-phosphate <=> D-Fructose 6-phosphate (R00772, EC 5.3.1.8). Catalysed by mannose-6-phosphate isomerase: manA (NCTC10437_01446).
  D-Mannose 6-phosphate <=> D-Mannose 1-phosphate (R01818, EC 5.4.2.8). Catalysed by phosphomannomutase: NCTC10437_01310, manB (NCTC10437_01444).
  D-Mannose 1-phosphate <=> GDP-mannose. GTP + D-Mannose 1-phosphate <=> Diphosphate + GDP-mannose (R00885, EC 2.7.7.13). Catalysed by mannose-1-phosphate guanylyltransferase: rmlA_3 (NCTC10437_01436).
  L-Galactose <=> L-Galactono-1,4-lactone. L-Galactose + NAD+ <=> L-Galactono-1,4-lactone + NADH + H+ (R07675, EC 1.1.1.122). Catalysed by D-threo-aldose 1-dehydrogenase: fdh (NCTC10437_05038).
  Anthraniloyl-CoA <=> 2-Methylquinolin-4-ol. Anthraniloyl-CoA + 2 Malonyl-CoA <=> 2-Methylquinolin-4-ol + 3 CO2 + 3 CoA (R12049, EC 2.3.1.-). Catalysed by acyl carrier protein: mbtL (NCTC10437_01783), acpP (NCTC10437_03512).
  Indoleglycerol phosphate <=> Indole. Indoleglycerol phosphate <=> Indole + D-Glyceraldehyde 3-phosphate (R02340, EC 4.2.1.20). Catalysed by tryptophan synthase alpha chain: trpA; tryptophan synthase beta chain: trpB.
  L-Methionine <=> S-Adenosyl-L-methionine. Orthophosphate + Diphosphate + S-Adenosyl-L-methionine <=> ATP + L-Methionine + H2O (R00177, EC 2.5.1.6). Catalysed by S-adenosylmethionine synthetase: metK (NCTC10437_02511).
  L-4-Hydroxyphenylglycine + L-Arginine + L-Serine <=> Nocardicin G. 5 ATP + 3 L-4-Hydroxyphenylglycine + L-Arginine + L-Serine + H2O <=> 5 AMP + 5 Diphosphate + Nocardicin G + L-4-Hydroxyphenylglycyl-L-arginine (R10880). Catalysed by MbtH protein: mbtH_2 (NCTC10437_03243), mbtH_3 (NCTC10437_03644).
  L-Dihydroanticapsin <=> L-Anticapsin. L-Dihydroanticapsin + NAD+ <=> L-Anticapsin + NADH + H+ (R10917, EC 1.1.1.385). Catalysed by dihydroanticapsin dehydrogenase: cpnA_3 (NCTC10437_02787).
  delta-Carotene <=> alpha-Carotene (R06962, EC 5.5.1.19). Catalysed by lycopene beta-cyclase: crtL.
  Malonyl-CoA <=> 6-Methylsalicylate. Acetyl-CoA + 3 Malonyl-CoA + NADPH + H+ <=> 6-Methylsalicylate + 4 CoA + 3 CO2 + NADP+ + H2O (R07253, EC 2.3.1.165). Catalysed by 6-methylsalicylic acid synthase: ppsA_4 (NCTC10437_03653).
  Fe-coproporphyrin III <=> Heme. Fe-coproporphyrin III + 2 Hydrogen peroxide <=> Heme + 2 CO2 + 4 H2O (R11522, EC 1.3.98.5). Catalysed by hydrogen peroxide-dependent heme synthase: NCTC10437_02324.
  L-Arogenate <=> L-Phenylalanine. L-Arogenate <=> L-Phenylalanine + H2O + CO2 (R00691, EC 4.2.1.51). Catalysed by prephenate dehydratase: pheA.
  O-Acetyl-L-serine + Hydrogen sulfide <=> L-Cysteine. O-Acetyl-L-serine + Hydrogen sulfide <=> L-Cysteine + Acetate (R00897, EC 2.5.1.47). Catalysed by cysteine synthase: cysK (NCTC10437_05203).
  Lanosterol <=> 4,4-Dimethyl-5alpha-cholesta-8,14,24-trien-3beta-ol. Lanosterol + 6 Reduced ferredoxin + 6 H+ + 3 Oxygen <=> 4,4-Dimethyl-5alpha-cholesta-8,14,24-trien-3beta-ol + Formate + 6 Oxidized ferredoxin + 4 H2O (R12323, EC 1.14.15.36). Catalysed by sterol 14alpha-demethylase: NCTC10437_04921.
  Acyl-carrier protein + Malonyl-CoA <=> Malonyl-[acyl-carrier protein]. Malonyl-CoA + Acyl-carrier protein <=> CoA + Malonyl-[acyl-carrier protein] (R01626, EC 2.3.1.39). Catalysed by [acyl-carrier-protein] S-malonyltransferase: NCTC10437_01033, fabD (NCTC10437_03511).
  Links Long-chain acyl-[acyl-carrier protein] + Malonyl-[acyl-carrier protein] and Acyl-carrier protein + Long-chain 3-oxoacyl-[acyl-carrier protein]. Long-chain acyl-[acyl-carrier protein] + Malonyl-[acyl-carrier protein] <=> Long-chain 3-oxoacyl-[acyl-carrier protein] + CO2 + Acyl-carrier protein (R13258, EC 2.3.1.293). Catalysed by meromycolic acid 3-oxoacyl-[acyl-carrier protein] synthase I: kasA (NCTC10437_03513), kasB_2 (NCTC10437_04668).
  Links Very-long-chain acyl-[acyl-carrier protein] + Malonyl-[acyl-carrier protein] and Acyl-carrier protein + Very-long-chain 3-oxoacyl-[acyl-carrier protein]. Very-long-chain acyl-[acyl-carrier protein] + Malonyl-[acyl-carrier protein] <=> Very-long-chain 3-oxoacyl-[acyl-carrier protein] + CO2 + Acyl-carrier protein (R13262, EC 2.3.1.293). Catalysed by meromycolic acid 3-oxoacyl-[acyl-carrier protein] synthase I: kasA, kasB_2.
  Ultra-long-chain mono-unsaturated acyl-[acyl-carrier protein] + Malonyl-[acyl-carrier protein] <=> Ultra-long-chain mono-unsaturated 3-oxo-fatty acyl-[acyl-carrier protein]. Ultra-long-chain mono-unsaturated acyl-[acyl-carrier protein] + Malonyl-[acyl-carrier protein] <=> Ultra-long-chain mono-unsaturated 3-oxo-fatty acyl-[acyl-carrier protein] + CO2 + Acyl-carrier protein (R13266, EC 2.3.1.293). Catalysed by meromycolic acid 3-oxoacyl-[acyl-carrier protein] synthase I: kasA, kasB_2.
  Ultra-long-chain mono-unsaturated 3-oxo-fatty acyl-[acyl-carrier protein] <=> Ultra-long-chain mono-unsaturated (3R)-3-hydroxyacyl-[acyl-carrier protein]. Ultra-long-chain mono-unsaturated (3R)-3-hydroxyacyl-[acyl-carrier protein] + NADP+ <=> Ultra-long-chain mono-unsaturated 3-oxo-fatty acyl-[acyl-carrier protein] + NADPH + H+ (R13267, EC 1.1.1.-). Catalysed by meromycolic acid 3-oxoacyl-[acyl-carrier protein] reductase: fabG_11 (NCTC10437_02604).
  Ultra-long-chain mono-unsaturated (3R)-3-hydroxyacyl-[acyl-carrier protein] <=> Ultra-long-chain mono-unsaturated trans-2-enoyl-[acyl-carrier protein]. Ultra-long-chain mono-unsaturated (3R)-3-hydroxyacyl-[acyl-carrier protein] <=> Ultra-long-chain mono-unsaturated trans-2-enoyl-[acyl-carrier protein] + H2O (R13268, EC 4.2.1.-). Catalysed by meromycolic acid (3R)-3-hydroxyacyl-[acyl-carrier protein] dehydratase HadB: NCTC10437_01013.
  Ultra-long-chain mono-unsaturated trans-2-enoyl-[acyl-carrier protein] <=> Ultra-long-chain mono-unsaturated acyl-[acyl-carrier protein]. Ultra-long-chain mono-unsaturated acyl-[acyl-carrier protein] + NAD+ <=> Ultra-long-chain mono-unsaturated trans-2-enoyl-[acyl-carrier protein] + NADH + H+ (R13269, EC 1.3.1.118). Catalysed by meromycolic acid enoyl-[acyl-carrier protein] reductase: inhA (NCTC10437_02605).
  Ultra-long-chain di-unsaturated acyl-[acyl-carrier protein] + Malonyl-[acyl-carrier protein] <=> Ultra-long-chain di-unsaturated 3-oxo-fatty acyl-[acyl-carrier protein]. Ultra-long-chain di-unsaturated acyl-[acyl-carrier protein] + Malonyl-[acyl-carrier protein] <=> Ultra-long-chain di-unsaturated 3-oxo-fatty acyl-[acyl-carrier protein] + CO2 + Acyl-carrier protein (R13270, EC 2.3.1.294). Catalysed by meromycolic acid 3-oxoacyl-[acyl-carrier protein] synthase II: kasB_1 (NCTC10437_03514).
  Ultra-long-chain di-unsaturated 3-oxo-fatty acyl-[acyl-carrier protein] <=> Ultra-long-chain di-unsaturated (3R)-3-hydroxyacyl-[acyl-carrier protein]. Ultra-long-chain di-unsaturated (3R)-3-hydroxyacyl-[acyl-carrier protein] + NADP+ <=> Ultra-long-chain di-unsaturated 3-oxo-fatty acyl-[acyl-carrier protein] + NADPH + H+ (R13271, EC 1.1.1.-). Catalysed by meromycolic acid 3-oxoacyl-[acyl-carrier protein] reductase: fabG_11.
  Ultra-long-chain di-unsaturated (3R)-3-hydroxyacyl-[acyl-carrier protein] <=> Ultra-long-chain di-unsaturated trans-2-enoyl-[acyl-carrier protein]. Ultra-long-chain di-unsaturated (3R)-3-hydroxyacyl-[acyl-carrier protein] <=> Ultra-long-chain di-unsaturated trans-2-enoyl-[acyl-carrier protein] + H2O (R13272, EC 4.2.1.-). Catalysed by meromycolic acid (3R)-3-hydroxyacyl-[acyl-carrier protein] dehydratase HadB: NCTC10437_01013.
  Ultra-long-chain di-unsaturated trans-2-enoyl-[acyl-carrier protein] <=> Ultra-long-chain di-unsaturated acyl-[acyl-carrier protein]. Ultra-long-chain di-unsaturated acyl-[acyl-carrier protein] + NAD+ <=> Ultra-long-chain di-unsaturated trans-2-enoyl-[acyl-carrier protein] + NADH + H+ (R13273, EC 1.3.1.118). Catalysed by meromycolic acid enoyl-[acyl-carrier protein] reductase: inhA.
  Acetyl-CoA <=> Malonyl-CoA. ATP + Acetyl-CoA + HCO3- <=> ADP + Orthophosphate + Malonyl-CoA (R00742, EC 6.4.1.2). Catalysed by acetyl-CoA carboxylase biotin carboxyl carrier protein: NCTC10437_01486; acetyl-CoA/propionyl-CoA/long-chain acyl-CoA carboxylase, biotin carboxylase, biotin carboxyl carrier protein: accA1_1 (NCTC10437_01367); acetyl-CoA/propionyl-CoA carboxylase carboxyl transferase subunit: accD5_2 (NCTC10437_03515).
  Acetaldehyde <=> Acetate. Acetaldehyde + NAD+ + H2O <=> Acetate + NADH + H+ (R00710, EC 1.2.1.3). Catalysed by aldehyde dehydrogenase (NAD+): calB_1 (NCTC10437_00103), NCTC10437_00246, NCTC10437_01849, gbsA_2 (NCTC10437_02083), NCTC10437_02728, NCTC10437_03893, NCTC10437_04670, betB_3 (NCTC10437_04807), NCTC10437_04917.
  Acetate <=> Acetyl-CoA. ATP + Acetate + CoA <=> AMP + Diphosphate + Acetyl-CoA (R00235, EC 6.2.1.1). Catalysed by acetyl-CoA synthetase: acsA_1 (NCTC10437_01277), acs_2 (NCTC10437_05185).
  Propanoyl-CoA + Acetyl-CoA <=> 2-Methylacetoacetyl-CoA. Propanoyl-CoA + Acetyl-CoA <=> CoA + 2-Methylacetoacetyl-CoA (R00927, EC 2.3.1.16). Catalysed by acetyl-CoA acyltransferase: phbA, fadA_5, pcaF_2, fadA_1, fadA_2, fadA_3, pcaF_1.
  cis-beta-D-Glucosyl-2-hydroxycinnamate <=> cis-2-Hydroxycinnamate. cis-beta-D-Glucosyl-2-hydroxycinnamate + H2O <=> cis-2-Hydroxycinnamate + D-Glucose (R04998, EC 3.2.1.21). Catalysed by beta-glucosidase: bglB (NCTC10437_05619).
  Acetaldehyde <=> Acetate. Acetaldehyde + NADP+ + H2O <=> Acetate + NADPH + H+ (R00711, EC 1.2.1.-). Catalysed by aldehyde dehydrogenase: thcA (NCTC10437_01181).
  Malonyl-CoA <=> Dodecanoyl-[acyl-carrier protein]. Malonyl-CoA + Acetyl-CoA <=> Dodecanoyl-[acyl-carrier protein] (R11671). Catalysed by 3-oxoacyl-[acyl-carrier protein] reductase: fabG_2 (NCTC10437_00263), fabG_5 (NCTC10437_01822), fabG_6 (NCTC10437_01835), fabG_8 (NCTC10437_01903), fabG_22 (NCTC10437_03972), fabG_25 (NCTC10437_04370), fabG_32 (NCTC10437_05042), fabG_33 (NCTC10437_05312), budC_4 (NCTC10437_05703); [acyl-carrier-protein] S-malonyltransferase: NCTC10437_01033, fabD.
  Pyruvate <=> Phosphoenolpyruvate. ATP + Pyruvate + H2O <=> AMP + Phosphoenolpyruvate + Orthophosphate (R00199, EC 2.7.9.2). Catalysed by pyruvate, water dikinase: ppsA_3 (NCTC10437_03577).
  Pyruvate <=> Phosphoenolpyruvate. ATP + Pyruvate <=> ADP + Phosphoenolpyruvate (R00200, EC 2.7.1.40). Catalysed by pyruvate kinase: pyk (NCTC10437_02671).
  Pyruvate <=> Acetyl-CoA. Pyruvate + CoA + NAD+ <=> Acetyl-CoA + CO2 + NADH + H+ (R00209, EC 1.2.1.104). Catalysed by pyruvate dehydrogenase E1 component: aceE (NCTC10437_03509); dihydrolipoyl dehydrogenase: lpd; pyruvate dehydrogenase E2 component (dihydrolipoyllysine-residue acetyltransferase): dlaT (NCTC10437_03465), pdhC (NCTC10437_04795).
  Pyruvate <=> Acetyl-CoA. 2 Reduced ferredoxin + Acetyl-CoA + CO2 + 2 H+ <=> 2 Oxidized ferredoxin + Pyruvate + CoA (R01196, EC 1.2.7.11). Catalysed by 2-oxoglutarate/2-oxoacid ferredoxin oxidoreductase subunit alpha: NCTC10437_03746; 2-oxoglutarate/2-oxoacid ferredoxin oxidoreductase subunit beta: NCTC10437_03745.
  Oxaloacetate <=> Phosphoenolpyruvate. GTP + Oxaloacetate <=> GDP + Phosphoenolpyruvate + CO2 (R00431, EC 4.1.1.32). Catalysed by phosphoenolpyruvate carboxykinase (GTP): pckG (NCTC10437_00223).
  Oxaloacetate <=> Phosphoenolpyruvate. ITP + Oxaloacetate <=> IDP + Phosphoenolpyruvate + CO2 (R00726, EC 4.1.1.32). Catalysed by phosphoenolpyruvate carboxykinase (GTP): pckG.
  Sinapyl alcohol <=> Syringyl lignin (R03919, EC 1.11.1.21). Catalysed by catalase-peroxidase: katG (NCTC10437_02849), katG2 (NCTC10437_03074).
  Dopamine <=> 3,4-Dihydroxyphenylacetaldehyde. Dopamine + H2O + Oxygen <=> 3,4-Dihydroxyphenylacetaldehyde + Ammonia + Hydrogen peroxide (R04300, EC 1.4.3.21, 1.4.3.4). Catalysed by monoamine oxidase: puo_2 (NCTC10437_00930), puo_3 (NCTC10437_01674), puo_5 (NCTC10437_05317); primary-amine oxidase: tynA_1 (NCTC10437_02070), tynA_2 (NCTC10437_03280).
  L-Tyrosine <=> 3-(4-Hydroxyphenyl)pyruvate. L-Tyrosine + 2-Oxoglutarate <=> 3-(4-Hydroxyphenyl)pyruvate + L-Glutamate (R00734, EC 2.6.1.9). Catalysed by histidinol-phosphate aminotransferase: hisC, pat.
  Coniferyl alcohol <=> Guaiacyl lignin (R02596, EC 1.11.1.21). Catalysed by catalase-peroxidase: katG, katG2.
  4-Coumaryl alcohol <=> p-Hydroxyphenyl lignin (R04007, EC 1.11.1.21). Catalysed by catalase-peroxidase: katG, katG2.
  all-trans-Neurosporene <=> beta-Zeacarotene (R04801, EC 5.5.1.19). Catalysed by lycopene beta-cyclase: crtL.
  Isopentenyl diphosphate + Geranyl diphosphate <=> 2-cis,6-trans-Farnesyl diphosphate. Geranyl diphosphate + Isopentenyl diphosphate <=> 2-cis,6-trans-Farnesyl diphosphate + Diphosphate (R08528, EC 2.5.1.68). Catalysed by short-chain Z-isoprenyl diphosphate synthase: NCTC10437_04387.
  2-cis,6-trans-Farnesyl diphosphate <=> trans,octacis-Decaprenyl diphosphate. 2-cis,6-trans-Farnesyl diphosphate + 7 Isopentenyl diphosphate <=> trans,octacis-Decaprenyl diphosphate + 7 Diphosphate (R09244, EC 2.5.1.86). Catalysed by trans,polycis-decaprenyl diphosphate synthase: uppS_2 (NCTC10437_03626).
  Dimethylallyl diphosphate <=> tRNA containing 6-isopentenyladenosine. Dimethylallyl diphosphate + tRNA adenine <=> Diphosphate + tRNA containing 6-isopentenyladenosine (R01122, EC 2.5.1.75). Catalysed by tRNA dimethylallyltransferase: miaA (NCTC10437_02257).
  Dimethylallyl diphosphate <=> 1-Hydroxy-2-methyl-2-butenyl 4-diphosphate. Dimethylallyl diphosphate + 2 Oxidized ferredoxin + H2O <=> 1-Hydroxy-2-methyl-2-butenyl 4-diphosphate + 2 Reduced ferredoxin + 2 H+ (R08210, EC 1.17.7.4). Catalysed by 4-hydroxy-3-methylbut-2-en-1-yl diphosphate reductase: ispH.
  Menaquinone <=> Menaquinol. Menaquinone + H+ + NADH <=> Menaquinol + NAD+ (R02964, EC 1.6.5.2). Catalysed by NAD(P)H dehydrogenase (quinone): wrbA_1 (NCTC10437_01977).
  Phenazine-1-carboxylate <=> 1-Hydroxyphenazine. Phenazine-1-carboxylate + NADH + Oxygen + H+ <=> 1-Hydroxyphenazine + NAD+ + CO2 + H2O (R11578, EC 1.14.13.218). Catalysed by 5-methylphenazine-1-carboxylate 1-monooxygenase: xlnD_1.
  Phylloquinol <=> Phylloquinone. Phylloquinone + NADH + H+ <=> Phylloquinol + NAD+ (R03816, EC 1.6.5.2). Catalysed by NAD(P)H dehydrogenase (quinone): wrbA_1.
  Diacetyl <=> (S)-Acetoin. Diacetyl + NADH + H+ <=> (S)-Acetoin + NAD+ (R09078, EC 1.1.1.304). Catalysed by meso-butanediol dehydrogenase / (S,S)-butanediol dehydrogenase / diacetyl reductase: budC_2 (NCTC10437_00643); meso-butanediol dehydrogenase / (S,S)-butanediol dehydrogenase / diacetyl reductase: xecD_2 (NCTC10437_01588), fabG_18 (NCTC10437_03535).
  L-Valine <=> 3-Methyl-2-oxobutanoic acid. L-Valine + Pyruvate <=> 3-Methyl-2-oxobutanoic acid + L-Alanine (R01215, EC 2.6.1.66). Catalysed by alanine-synthesizing transaminase: NCTC10437_00448.
  2-Oxoglutarate <=> Succinyl-CoA. 2 Reduced ferredoxin + Succinyl-CoA + CO2 + 2 H+ <=> 2 Oxidized ferredoxin + 2-Oxoglutarate + CoA (R01197, EC 1.2.7.11, 1.2.7.3). Catalysed by 2-oxoglutarate/2-oxoacid ferredoxin oxidoreductase subunit alpha: NCTC10437_03746; 2-oxoglutarate/2-oxoacid ferredoxin oxidoreductase subunit beta: NCTC10437_03745.
  2-Oxoglutarate <=> Succinyl-CoA. 2-Oxoglutarate + CoA + NAD+ <=> Succinyl-CoA + CO2 + NADH + H+ (R08549, EC 1.2.1.105). Catalysed by dihydrolipoyl dehydrogenase: lpd; multifunctional 2-oxoglutarate metabolism enzyme: kgd (NCTC10437_04206).
  L-Glutamate <=> 2-Oxoglutarate. 2 L-Glutamate + NADP+ <=> L-Glutamine + 2-Oxoglutarate + NADPH + H+ (R00114, EC 1.4.1.13). Catalysed by glutamate synthase (NADPH) large chain: gltB_1 (NCTC10437_02669), gltB_4 (NCTC10437_05465); glutamate synthase (NADPH) small chain: gltD_1 (NCTC10437_02670), gltD_2 (NCTC10437_05464).
  L-Glutamate <=> L-Glutamyl 5-phosphate. ATP + L-Glutamate <=> ADP + L-Glutamyl 5-phosphate (R00239, EC 2.7.2.11). Catalysed by glutamate 5-kinase: proB (NCTC10437_03722).
  L-Glutamate <=> N-Acetyl-L-glutamate. Acetyl-CoA + L-Glutamate <=> CoA + N-Acetyl-L-glutamate (R00259, EC 2.3.1.1). Catalysed by amino-acid N-acetyltransferase: argA (NCTC10437_02235); glutamate N-acetyltransferase / amino-acid N-acetyltransferase: argJ (NCTC10437_03161); N-acetylglutamate synthase: NCTC10437_00584.
  N-Acetyl-L-glutamate <=> N-Acetyl-L-glutamate 5-phosphate. ATP + N-Acetyl-L-glutamate <=> ADP + N-Acetyl-L-glutamate 5-phosphate (R02649, EC 2.7.2.8). Catalysed by acetylglutamate kinase: argB (NCTC10437_03160).
  Uroporphyrinogen I <=> Coproporphyrinogen I. Uroporphyrinogen I <=> Coproporphyrinogen I + 4 CO2 (R04972, EC 4.1.1.37). Catalysed by uroporphyrinogen decarboxylase: hemE.
  Coproporphyrinogen III <=> Coproporphyrin III. Coproporphyrinogen III + 3 Oxygen <=> Coproporphyrin III + 3 Hydrogen peroxide (R04178, EC 1.3.3.15). Catalysed by protoporphyrinogen/coproporphyrinogen III oxidase: hemY.
  Protoporphyrin <=> Magnesium protoporphyrin. ATP + Protoporphyrin + Magnesium cation + H2O <=> ADP + Orthophosphate + Magnesium protoporphyrin + 2 H+ (R03877, EC 6.6.1.1). Catalysed by magnesium chelatase subunit D: bchI_1 (NCTC10437_02164); magnesium chelatase subunit I: bchI_2 (NCTC10437_04571).
  Heme <=> Heme O. Heme + H2O + trans,trans-Farnesyl diphosphate <=> Heme O + Diphosphate (R07411, EC 2.5.1.141). Catalysed by heme o synthase: ctaB (NCTC10437_02554).
  Heme O <=> Heme A. Heme O + H2O + 2 Acceptor <=> Heme A + 2 Reduced acceptor (R07412, EC 1.17.99.9). Catalysed by heme a synthase: ctaA (NCTC10437_02559).
  Heme <=> Biliverdin-IX-delta. Heme + 3 Reduced acceptor + 3 Oxygen <=> Biliverdin-IX-delta + CO + Fe2+ + 3 Acceptor + 3 H2O (R11816, EC 1.14.99.58). Catalysed by heme oxygenase (biliverdin-IX-beta and delta-forming): NCTC10437_05502.
  3-Phospho-D-glycerate <=> 3-Phospho-D-glyceroyl phosphate. ATP + 3-Phospho-D-glycerate <=> ADP + 3-Phospho-D-glyceroyl phosphate (R01512, EC 2.7.2.3). Catalysed by phosphoglycerate kinase: pgk (NCTC10437_02541).
  3-Phospho-D-glycerate <=> 3-Phosphonooxypyruvate. 3-Phospho-D-glycerate + NAD+ <=> 3-Phosphonooxypyruvate + NADH + H+ (R01513, EC 1.1.1.95). Catalysed by D-3-phosphoglycerate dehydrogenase / 2-oxoglutarate reductase: serA_3 (NCTC10437_01979).
  L-Serine <=> Pyruvate. L-Serine <=> Pyruvate + Ammonia (R00220, EC 4.3.1.17, 4.3.1.19). Catalysed by L-serine dehydratase: sdaA (NCTC10437_00012); threonine dehydratase: ilvA (NCTC10437_02629), tdcB (NCTC10437_02916).
  L-Serine <=> O-Phospho-L-serine. O-Phospho-L-serine + H2O <=> L-Serine + Orthophosphate (R00582, EC 3.1.3.3). Catalysed by phosphoserine phosphatase: serB_2 (NCTC10437_01935).
  O-Phospho-L-serine <=> 3-Phosphonooxypyruvate. O-Phospho-L-serine + 2-Oxoglutarate <=> 3-Phosphonooxypyruvate + L-Glutamate (R04173, EC 2.6.1.52). Catalysed by phosphoserine aminotransferase: serC (NCTC10437_04761).
  L-Serine <=> L-Cysteine. L-Serine + Hydrogen sulfide <=> L-Cysteine + H2O (R00891, EC 4.2.1.22). Catalysed by cystathionine beta-synthase: cbs (NCTC10437_04400).
  L-Serine <=> L-Cystathionine. L-Serine + L-Homocysteine <=> L-Cystathionine + H2O (R01290, EC 4.2.1.22). Catalysed by cystathionine beta-synthase: cbs.
  L-Cystathionine <=> L-Cysteine. L-Cystathionine + H2O <=> L-Cysteine + Ammonia + 2-Oxobutanoate (R01001, EC 4.4.1.1). Catalysed by cystathionine gamma-lyase: metB_1 (NCTC10437_01995).
  L-Homocysteine <=> L-Methionine. 5-Methyltetrahydrofolate + L-Homocysteine <=> Tetrahydrofolate + L-Methionine (R00946, EC 2.1.1.13). Catalysed by 5-methyltetrahydrofolate--homocysteine methyltransferase: metH (NCTC10437_03366).
  2-(2'-Methylthio)ethylmalic acid <=> 3-(2'-Methylthio)ethylmalic acid (R08620, EC 4.2.1.170). Catalysed by 3-isopropylmalate/(R)-2-methylmalate dehydratase large subunit: leuC.
  2-Oxo-5-methylthiopentanoic acid <=> Homomethionine. 2-Oxo-5-methylthiopentanoic acid + L-Amino acid <=> Homomethionine + 2-Oxo acid (R08622, EC 2.6.1.-). Catalysed by branched-chain amino acid aminotransferase: ilvE_1, ilvE_2.
  D-Glycerate <=> 2-Phospho-D-glycerate. D-Glycerate + ATP <=> 2-Phospho-D-glycerate + ADP (R08572, EC 2.7.1.165). Catalysed by glycerate 2-kinase: glxK (NCTC10437_03455).
  2-Phospho-D-glycerate <=> Phosphoenolpyruvate. 2-Phospho-D-glycerate <=> Phosphoenolpyruvate + H2O (R00658, EC 4.2.1.11). Catalysed by enolase 1/2/3: eno (NCTC10437_04492).
  2-Phospho-D-glycerate <=> 3-Phospho-D-glycerate (R01518, EC 5.4.2.11). Catalysed by 2,3-bisphosphoglycerate-dependent phosphoglycerate mutase: gpmA (NCTC10437_00688).
  Ammonia <=> Carbamoyl phosphate. ATP + Ammonia + HCO3- <=> ADP + Carbamoyl phosphate + H2O (R00150, EC 2.7.2.2). Catalysed by carbamate kinase: arcC2 (NCTC10437_03575).
  Ammonia <=> L-Glutamine. L-Glutamine + H2O <=> L-Glutamate + Ammonia (R00256, EC 3.5.1.2, 6.3.5.5). Catalysed by glutaminase: glsA1 (NCTC10437_04058); carbamoyl-phosphate synthase large subunit: carB; carbamoyl-phosphate synthase small subunit: carA; phosphoribosylformylglycinamidine synthase subunit PurQ / glutaminase: purQ (NCTC10437_04888).
  L-Proline <=> (S)-1-Pyrroline-5-carboxylate. L-Proline + NAD+ <=> (S)-1-Pyrroline-5-carboxylate + NADH + H+ (R01248, EC 1.5.1.2). Catalysed by pyrroline-5-carboxylate reductase: proC (NCTC10437_00697).
  L-Proline <=> (S)-1-Pyrroline-5-carboxylate. L-Proline + NADP+ <=> (S)-1-Pyrroline-5-carboxylate + NADPH + H+ (R01251, EC 1.5.1.2). Catalysed by pyrroline-5-carboxylate reductase: proC.
  L-Proline <=> (S)-1-Pyrroline-5-carboxylate. L-Proline + Quinone <=> (S)-1-Pyrroline-5-carboxylate + Hydroquinone (R01253, EC 1.5.5.2). Catalysed by RHH-type transcriptional regulator, proline utilization regulon repressor / proline dehydrogenase / delta 1-pyrroline-5-carboxylate dehydrogenase: putA (NCTC10437_04256).
  ATP + Glycerol <=> ADP + sn-Glycerol 3-phosphate (R00847, EC 2.7.1.30). Catalysed by glycerol kinase: glpK (NCTC10437_03706).
  Links sn-Glycerol 3-phosphate and Glycerol. sn-Glycerol 3-phosphate + H2O <=> Glycerol + Orthophosphate (R00841, EC 3.1.3.21). Catalysed by glycerol-1-phosphatase: yutF (NCTC10437_03137).
  Links 1-Acylglycerol and Glycerol. 1-Acylglycerol + H2O <=> Glycerol + Fatty acid (R01351, EC 3.1.1.23). Catalysed by acylglycerol lipase: ytpA_1 (NCTC10437_00148).
  Links D-Glyceraldehyde and D-Glycerate. D-Glyceraldehyde + NAD+ + H2O <=> D-Glycerate + NADH + H+ (R01752, EC 1.2.1.3). Catalysed by aldehyde dehydrogenase (NAD+): calB_1, NCTC10437_00246, NCTC10437_01849, gbsA_2, NCTC10437_02728, NCTC10437_03893, NCTC10437_04670, betB_3, NCTC10437_04917.
  Links Triacylglycerol and 1,2-Diacyl-sn-glycerol. Triacylglycerol + H2O <=> 1,2-Diacyl-sn-glycerol + Fatty acid (R02250, EC 3.1.1.3). Catalysed by triacylglycerol lipase: NCTC10437_01271, mlhB_2 (NCTC10437_01456).
  CDP-diacylglycerol <=> Phosphatidylserine. CDP-diacylglycerol + L-Serine <=> CMP + Phosphatidylserine (R01800, EC 2.7.8.8). Catalysed by CDP-diacylglycerol---serine O-phosphatidyltransferase: NCTC10437_00602.
  Phosphatidylserine <=> Phosphatidylethanolamine. Phosphatidylserine <=> Phosphatidylethanolamine + CO2 (R02055, EC 4.1.1.65). Catalysed by phosphatidylserine decarboxylase: psd (NCTC10437_00603).
  Phosphatidate <=> CDP-diacylglycerol. CTP + Phosphatidate <=> Diphosphate + CDP-diacylglycerol (R01799, EC 2.7.7.41). Catalysed by phosphatidate cytidylyltransferase: cdsA (NCTC10437_02080).
  Phosphatidate <=> 1-Acyl-sn-glycerol 3-phosphate. Phosphatidate + CoA <=> 1-Acyl-sn-glycerol 3-phosphate + Acyl-CoA (R02241, EC 2.3.1.51). Catalysed by 1-acyl-sn-glycerol-3-phosphate acyltransferase: aas (NCTC10437_03431).
  1,2-Diacyl-sn-glycerol <=> Phosphatidate. ATP + 1,2-Diacyl-sn-glycerol <=> ADP + Phosphatidate (R02240, EC 2.7.1.107). Catalysed by diacylglycerol kinase (ATP): dagK_2 (NCTC10437_03519).
  Links Triacylglycerol and 1,2-Diacyl-sn-glycerol. Triacylglycerol + CoA <=> 1,2-Diacyl-sn-glycerol + Acyl-CoA (R02251, EC 2.3.1.20). Catalysed by wax synthase / diacylglycerol O-acyltransferase: wax-dgaT_1 (NCTC10437_00234), tgs2_1 (NCTC10437_00342), wax-dgaT_2 (NCTC10437_00431), wax-dgaT_3 (NCTC10437_00859), tgs3 (NCTC10437_01467), wax-dgaT_4 (NCTC10437_02108), tgs2_2 (NCTC10437_03481), tgs1 (NCTC10437_03559), wax-dgaT_5 (NCTC10437_03821), wax-dgaT_6 (NCTC10437_03968), wax-dgaT_7 (NCTC10437_04458), tgs2_3 (NCTC10437_05545); diacylglycerol O-acyltransferase / trehalose O-mycolyltransferase / mycolyltransferase Ag85: fbpC_1 (NCTC10437_00970), fbpC_2 (NCTC10437_01234), fbpA_1 (NCTC10437_01709), fbpC_3 (NCTC10437_02819), fbpC_4 (NCTC10437_02956), fbpA_3 (NCTC10437_05407).
  ADP <=> ATP. ATP + NDP <=> ADP + Nucleoside triphosphate (R00331, EC 2.7.4.6). Catalysed by nucleoside-diphosphate kinase: ndkA (NCTC10437_03727).
  L-Ornithine <=> L-Glutamate 5-semialdehyde. L-Ornithine + 2-Oxoglutarate <=> L-Glutamate 5-semialdehyde + L-Glutamate (R00667, EC 2.6.1.13). Catalysed by ornithine--oxo-acid transaminase: rocD2 (NCTC10437_01069).
  L-Glutamate 5-semialdehyde <=> L-Glutamyl 5-phosphate. L-Glutamate 5-semialdehyde + Orthophosphate + NADP+ <=> L-Glutamyl 5-phosphate + NADPH + H+ (R03313, EC 1.2.1.41). Catalysed by glutamate-5-semialdehyde dehydrogenase: proA (NCTC10437_03712).
  N-Acetyl-L-glutamate 5-semialdehyde <=> N-Acetyl-L-glutamate 5-phosphate. N-Acetyl-L-glutamate 5-semialdehyde + Orthophosphate + NADP+ <=> N-Acetyl-L-glutamate 5-phosphate + NADPH + H+ (R03443, EC 1.2.1.38). Catalysed by N-acetyl-gamma-glutamyl-phosphate reductase: argC (NCTC10437_03162).
  N-Methylputrescine <=> 1-Methylpyrrolinium. N-Methylputrescine + Oxygen + H+ <=> 1-Methylpyrrolinium + Hydrogen peroxide + Ammonia (R04027, EC 1.4.3.21). Catalysed by primary-amine oxidase: tynA_1, tynA_2.
  sn-Glycerol 3-phosphate <=> Glycerone phosphate. sn-Glycerol 3-phosphate + NAD+ <=> Glycerone phosphate + NADH + H+ (R00842, EC 1.1.1.94). Catalysed by glycerol-3-phosphate dehydrogenase (NAD(P)+): gpsA_1 (NCTC10437_00797), gpsA_2 (NCTC10437_01994).
  sn-Glycerol 3-phosphate <=> Glycerone phosphate. sn-Glycerol 3-phosphate + NADP+ <=> Glycerone phosphate + NADPH + H+ (R00844, EC 1.1.1.94). Catalysed by glycerol-3-phosphate dehydrogenase (NAD(P)+): gpsA_1, gpsA_2.
